seleno-amino acid biosynthesis (plants) in an organism or community that the file does not name
Subsystem of UTI89 (AuReMe/MeneVal), a genome-scale metabolic model of an organism or community that the file does not name. It holds 3 reactions and 5 genes.

1. 5-methyltetrahydropteroyltriglutamate-- homocysteine methyltransferase (RXN-12730)
   seleno-L-homocysteine + 5-methyltetrahydropteroyl tri-L-glutamate → L-selenomethionine + tetrahydropteroyl tri-L-glutamate  (cytosol)
   Genes: UTI89_C4393

2. serine acetyltransferase (SERINE-O-ACETTRAN-RXN)
   L-serine + acetyl-CoA → O-acetyl-L-serine + CoA  (cytosol)
   Genes: UTI89_C4148

3. O-acetylserine sulfhydrolase A (RXN-12726)
   O-acetyl-L-serine + hydrogen selenide → L-selenocysteine + acetate + H+  (cytosol)
   Genes: (UTI89_C2754) or (UTI89_C2747) or (UTI89_C2835)